De Novo Triacylglycerol Biosynthesis TG(a-25:0/19:0/i-22:0) (SMP0038994, PW039898)

Organism: Homo sapiens
Category: Metabolic

Description:
A triglyceride (TG, triacylglycerol, TAG, or triacylglyceride) is an ester derived from glycerol and three fatty acids. Triglycerides are the main constituents of body fat in humans and other animals, as well as vegetable fat. They are also present in the blood to enable the bidirectional transference of adipose fat and blood glucose from the liver, and are a major component of human skin oils. (Wikipedia) De novo biosynthesis of triglycerides is also known as the phosphatidic acid pathway, and it is mainly associated with the liver and adipose tissue. All membrane-localized enzymes are coloured dark green in the image. First, dihydroxyacetone phosphate (or glycerone phosphate) from glycolysis is used by the cytosolic enzyme glycerol-3-phosphate dehydrogenase [NAD(+)] to synthesize sn-glycerol 3-phosphate. Second, the mitochondrial outer membrane enzyme glycerol-3-phosphate acyltransferase esterifies an acyl-group to the sn-1 position of sn-glycerol 3-phosphate to form 1-acyl-sn-glycerol 3-phosphate (lysophosphatidic acid or LPA). The next three steps are localized to the endoplasmic reticulum membrane. The enzyme 1-acyl-sn-glycerol-3-phosphate acyltransferase converts LPA into phosphatidic acid (1,2-diacyl-sn-glycerol 3-phosphate) by esterifying an acyl-group to the sn-2 position of the glycerol backbone. Next, magnesium-dependent phosphatidate phosphatase catalyzes the conversion of phosphatidic acid into diacylglycerol. Last, the enzyme diacylglycerol O-acyltransferase synthesizes triacylglycerol from diacylglycerol and a fatty acyl-CoA.

Proteins:
Glycerol-3-phosphate acyltransferase 1, mitochondrial (GPAM, Q9HCL2); Glycerol-3-phosphate dehydrogenase [NAD(+)], cytoplasmic (GPD1, P21695); 1-acyl-sn-glycerol-3-phosphate acyltransferase alpha (AGPAT1, Q99943); Diacylglycerol O-acyltransferase 1 (DGAT1, O75907); Phosphatidate phosphatase LPIN1 (LPIN1, Q14693)

Metabolites:
Anteisopentacosanoyl-CoA; Coenzyme A; DG(a-25:0/19:0/0:0); Dihydroxyacetone phosphate; Glycerol 3-phosphate; Hydrogen Ion; Isodocosanoyl-CoA; LPA(a-25:0/0:0); NAD; NADH; Nonadecanoyl-CoA; PA(a-25:0/19:0); Phosphate; TG(a-25:0/19:0/i-22:0); Water

Reactions and transport:
1. NADH + Dihydroxyacetone phosphate + Hydrogen Ion => NAD + Glycerol 3-phosphate; enzyme: Glycerol-3-phosphate dehydrogenase [NAD(+)], cytoplasmic (GPD1)
2. Anteisopentacosanoyl-CoA + Glycerol 3-phosphate => Coenzyme A + LPA(a-25:0/0:0); enzyme: Glycerol-3-phosphate acyltransferase 1, mitochondrial (GPAM)
3. LPA(a-25:0/0:0) + Nonadecanoyl-CoA => Coenzyme A + PA(a-25:0/19:0); enzyme: 1-acyl-sn-glycerol-3-phosphate acyltransferase alpha (AGPAT1)
4. Water + PA(a-25:0/19:0) => DG(a-25:0/19:0/0:0) + Phosphate; enzyme: Phosphatidate phosphatase LPIN1 (LPIN1)
5. DG(a-25:0/19:0/0:0) + Isodocosanoyl-CoA => Coenzyme A + TG(a-25:0/19:0/i-22:0); enzyme: Diacylglycerol O-acyltransferase 1 (DGAT1)

Linked pathways:
Glycolysis via Dihydroxyacetone phosphate

References:
PMID 18238778, PMID 21873652, PMID 16214399, PMID 8944226, PMID 24549054, PMID 7772607, PMID 14702039, PMID 17974005